beta-Lactam resistance - Aquimarina sp. AD1
KEGG pathway aqa01501
Organism: Aquimarina sp. AD1 (Prokaryotes > Bacteria > Bacteroidota > Aquimarina)
The steps and any description are KEGG's general ones. This genome's genes are matched to them by orthology.
Class: Human Diseases > Drug resistance: antimicrobial

[Interactions and regulation (reference wiring, genes placed by orthology)]
D1815_07250 [nagZ] indirectly inhibits D1815_01875 [blaI] group (D1815_01875 [blaI], D1815_09735 [blaI], D1815_11380 [blaI], D1815_17650 [blaI], D1815_20045 [blaI], D1815_20135 [blaI]).
D1815_18915 [ampC]/D1815_19295 [ampC] inhibits beta-Lactam antibiotics.
beta-Lactam antibiotics inhibits D1815_10415 [mrcA]/D1815_17705 [mrcA]/D1815_17710 [mrcA], mrdA, D1815_20835 [ftsI] and D1815_01595 [tolC] group (D1815_01595 [tolC], D1815_05130 [tolC], D1815_13975 [tolC], D1815_18825 [tolC], D1815_19545 [tolC], D1815_20915 [tolC]).
beta-Lactam antibiotics activates D1815_01870 [blaR1] group (D1815_01870 [blaR1], D1815_09740 [blaR1], D1815_11385 [blaR1], D1815_17645 [blaR1], D1815_20050 [blaR1], D1815_20140 [blaR1], D1815_20145 [blaR1]).
D1815_01870 [blaR1] group inhibits D1815_01875 [blaI] group.
bla inhibits beta-Lactam antibiotics.

[Genes]
D1815_07250: beta-N-acetylglucosaminidase [K01207; EC 3.2.1.52]
D1815_18915: serine hydrolase [K01467; EC 3.5.2.6]
D1815_19295: class A beta-lactamase-related serine hydrolase [K01467; EC 3.5.2.6]
D1815_01870: hypothetical protein [K02172]
D1815_09740: hypothetical protein [K02172]
D1815_11385: M56 family peptidase [K02172]
D1815_17645: blaR1 peptidase M56 [K02172]
D1815_20050: hypothetical protein [K02172]
D1815_20140: hypothetical protein [K02172]
D1815_20145: hypothetical protein [K02172]
D1815_01875: BlaI/MecI/CopY family transcriptional regulator [K02171]
D1815_09735: BlaI/MecI/CopY family transcriptional regulator [K02171]
D1815_11380: BlaI/MecI/CopY family transcriptional regulator [K02171]
D1815_17650: BlaI/MecI/CopY family transcriptional regulator [K02171]
D1815_20045: BlaI/MecI/CopY family transcriptional regulator [K02171]
D1815_20135: BlaI/MecI/CopY family transcriptional regulator [K02171]
D1815_14520: TetR family transcriptional regulator [K18136]
D1815_01595: TolC family protein [K12340]
D1815_05130: hypothetical protein [K12340]
D1815_13975: TolC family protein [K12340]
D1815_18825: TolC family protein [K12340]
D1815_19545: TolC family protein [K12340]
D1815_20915: TolC family protein [K12340]
D1815_10415: penicillin-binding protein [K05366; EC 2.4.99.28, 3.4.16.4]
D1815_17705: penicillin-binding protein [K05366; EC 2.4.99.28, 3.4.16.4]
D1815_17710: penicillin-binding protein [K05366; EC 2.4.99.28, 3.4.16.4]
mrdA (D1815_18985): penicillin-binding protein 2 [K05515; EC 3.4.16.4]
D1815_20835: PASTA domain-containing protein [K03587; EC 3.4.16.4]
bla (D1815_03440): subclass B1 metallo-beta-lactamase [K17837; EC 3.5.2.6]
